Cardiolipin Biosynthesis CL(13:0/14:0/19:0/23:0) (SMP0225621)

Organism: Homo sapiens
Category: Metabolite Pathway / Metabolic

Description
Cardiolipin (CL) is an important component of the inner mitochondrial membrane where it constitutes about 20% of the total lipid composition. It is essential for the optimal function of numerous enzymes that are involved in mitochondrial energy metabolism (Wikipedia). Cardiolipin biosynthesis occurs mainly in the mitochondria, but there also exists an alternative synthesis route for CDP-diacylglycerol that takes place in the endoplasmic reticulum. This second route may supplement this pathway. All membrane-localized enzymes are coloured dark green in the image. First, dihydroxyacetone phosphate (or glycerone phosphate) from glycolysis is used by the cytosolic enzyme glycerol-3-phosphate dehydrogenase [NAD(+)] to synthesize sn-glycerol 3-phosphate. Second, the mitochondrial outer membrane enzyme glycerol-3-phosphate acyltransferase esterifies an acyl-group to the sn-1 position of sn-glycerol 3-phosphate to form 1-acyl-sn-glycerol 3-phosphate (lysophosphatidic acid or LPA). Third, the enzyme 1-acyl-sn-glycerol-3-phosphate acyltransferase converts LPA into phosphatidic acid (PA or 1,2-diacyl-sn-glycerol 3-phosphate) by esterifying an acyl-group to the sn-2 position of the glycerol backbone. PA is then transferred to the inner mitochondrial membrane to continue cardiolipin synthesis. Fourth, magnesium-dependent phosphatidate cytidylyltransferase catalyzes the conversion of PA into CDP-diacylglycerol. Fifth, CDP-diacylglycerol--glycerol-3-phosphate 3-phosphatidyltransferase synthesizes phosphatidylglycerophosphate (PGP). Sixth, phosphatidylglycerophosphatase and protein-tyrosine phosphatase dephosphorylates PGP to form phosphatidylglycerol (PG). Last, cardiolipin synthase catalyzes the synthesis of cardiolipin by transferring a phosphatidyl group from a second CDP-diacylglycerol to PG. It requires a divalent metal cation cofactor.

References
PMID 16678169, PMID 21173190, PMID 22409430, PMID 18238778, PMID 16460752, PMID 24549054, PMID 7772607, PMID 14702039, PMID 17974005